Keratan sulfate degradation in Homo sapiens
Subsystem of blankName (saracardoso/Metabolic_Models), a genome-scale metabolic model of Homo sapiens. It holds 76 reactions and 13 genes.

1. MAR07373, EC 3.2.1.51
   H2O + keratan sulfate I → 6-deoxy-L-galactose + keratan sulfate I, degradation product 1  (extracellular)
   Genes: FUCA2 or FUCA1
   MetaNetX MNXR99685

2. MAR07375, EC 3.2.1.51
   H2O + keratan sulfate I → 6-deoxy-L-galactose + keratan sulfate I, degradation product 1  (lysosome)
   Genes: FUCA2 or FUCA1
   MetaNetX MNXR99685

3. MAR07376, EC 3.5.1.26
   H2O + keratan sulfate I, degradation product 1 → [protein]-L-asparagine + keratan sulfate I, degradation product 2  (lysosome)
   Genes: AGA
   MetaNetX MNXR100044

4. MAR07377, EC 3.2.1.96
   H2O + keratan sulfate I, degradation product 2 → keratan sulfate I, degradation product 3 + N-acetylglucosamine  (lysosome)
   Genes: ENGASE
   MetaNetX MNXR97921

5. MAR07378, EC 3.1.6.4, 3.2.1.18, 3.2.1.23, 3.4.16.5
   H2O + keratan sulfate I, degradation product 3 → keratan sulfate I, degradation product 4 + N-acetylneuraminate  (lysosome)
   Genes: CTSA and GALNS and GLB1 and NEU1
   MetaNetX MNXR104386

6. MAR07379, EC 3.1.6.4, 3.2.1.18, 3.2.1.23, 3.4.16.5
   H2O + keratan sulfate I, degradation product 4 → H+ + keratan sulfate I, degradation product 5 + sulfate  (lysosome)
   Genes: CTSA and GALNS and GLB1 and NEU1
   MetaNetX MNXR104209

7. MAR07380, EC 3.1.6.4, 3.2.1.18, 3.2.1.23, 3.4.16.5
   2 H2O + keratan sulfate I, degradation product 5 → 2 galactose + keratan sulfate I, degradation product 6  (lysosome)
   Genes: CTSA and GALNS and GLB1 and NEU1
   MetaNetX MNXR99946

8. MAR07381, EC 3.1.6.14
   H2O + keratan sulfate I, degradation product 6 → H+ + keratan sulfate I, degradation product 7 + sulfate  (lysosome)
   Genes: GNS
   MetaNetX MNXR104210

9. MAR07383, EC 3.2.1.52
   2 H2O + keratan sulfate I, degradation product 7 → keratan sulfate I, degradation product 8 + 2 N-acetylglucosamine  (lysosome)
   Genes: HEXB or HEXD or HEXA
   MetaNetX MNXR101809

10. MAR07384, EC 3.1.6.4, 3.2.1.18, 3.2.1.23, 3.4.16.5
   H2O + keratan sulfate I, degradation product 8 → galactose + keratan sulfate I, degradation product 9  (lysosome)
   Genes: CTSA and GALNS and GLB1 and NEU1
   MetaNetX MNXR99947

11. MAR07385, EC 3.1.6.14
   H2O + keratan sulfate I, degradation product 9 → H+ + keratan sulfate I, degradation product 10 + sulfate  (lysosome)
   Genes: GNS
   MetaNetX MNXR104211

12. MAR07386, EC 3.2.1.52
   H2O + keratan sulfate I, degradation product 10 → keratan sulfate I, degradation product 11 + N-acetylglucosamine  (lysosome)
   Genes: HEXB or HEXD or HEXA
   MetaNetX MNXR101810

13. MAR07388, EC 3.1.6.4, 3.2.1.18, 3.2.1.23, 3.4.16.5
   H2O + keratan sulfate I, degradation product 11 → galactose + keratan sulfate I, degradation product 12  (lysosome)
   Genes: CTSA and GALNS and GLB1 and NEU1
   MetaNetX MNXR99948

14. MAR07389, EC 3.1.6.14
   H2O + keratan sulfate I, degradation product 12 → H+ + keratan sulfate I, degradation product 13 + sulfate  (lysosome)
   Genes: GNS
   MetaNetX MNXR104212

15. MAR07390, EC 3.2.1.52
   H2O + keratan sulfate I, degradation product 13 → keratan sulfate I, degradation product 14 + N-acetylglucosamine  (lysosome)
   Genes: HEXB or HEXD or HEXA
   MetaNetX MNXR101811

16. MAR07392, EC 3.1.6.4, 3.2.1.18, 3.2.1.23, 3.4.16.5
   H2O + keratan sulfate I, degradation product 14 → galactose + keratan sulfate I, degradation product 15  (lysosome)
   Genes: CTSA and GALNS and GLB1 and NEU1
   MetaNetX MNXR99949

17. MAR07393, EC 3.1.6.14
   H2O + keratan sulfate I, degradation product 15 → H+ + keratan sulfate I, degradation product 16 + sulfate  (lysosome)
   Genes: GNS
   MetaNetX MNXR104213

18. MAR07394, EC 3.2.1.52
   H2O + keratan sulfate I, degradation product 16 → keratan sulfate I, degradation product 17 + N-acetylglucosamine  (lysosome)
   Genes: HEXB or HEXD or HEXA
   MetaNetX MNXR101812

19. MAR07396, EC 3.1.6.4, 3.2.1.18, 3.2.1.23, 3.4.16.5
   H2O + keratan sulfate I, degradation product 17 → galactose + keratan sulfate I, degradation product 18  (lysosome)
   Genes: CTSA and GALNS and GLB1 and NEU1
   MetaNetX MNXR99950

20. MAR07397, EC 3.1.6.14
   H2O + keratan sulfate I, degradation product 18 → H+ + keratan sulfate I, degradation product 19 + sulfate  (lysosome)
   Genes: GNS
   MetaNetX MNXR104214

21. MAR07399, EC 3.2.1.52
   H2O + keratan sulfate I, degradation product 19 → keratan sulfate I, degradation product 20 + N-acetylglucosamine  (lysosome)
   Genes: HEXB or HEXD or HEXA
   MetaNetX MNXR101813

22. MAR07400, EC 3.1.6.4, 3.2.1.18, 3.2.1.23, 3.4.16.5
   H2O + keratan sulfate I, degradation product 20 → galactose + keratan sulfate I, degradation product 21  (lysosome)
   Genes: CTSA and GALNS and GLB1 and NEU1
   MetaNetX MNXR99951

23. MAR07401, EC 3.1.6.14
   H2O + keratan sulfate I, degradation product 21 → H+ + keratan sulfate I, degradation product 22 + sulfate  (lysosome)
   Genes: GNS
   MetaNetX MNXR104215

24. MAR07402, EC 3.2.1.52
   H2O + keratan sulfate I, degradation product 22 → keratan sulfate I, degradation product 23 + N-acetylglucosamine  (lysosome)
   Genes: HEXB or HEXD or HEXA
   MetaNetX MNXR101814

25. MAR07404, EC 3.1.6.4, 3.2.1.18, 3.2.1.23, 3.4.16.5
   H2O + keratan sulfate I, degradation product 23 → galactose + keratan sulfate I, degradation product 24  (lysosome)
   Genes: CTSA and GALNS and GLB1 and NEU1
   MetaNetX MNXR99952

26. MAR07405, EC 3.1.6.14
   H2O + keratan sulfate I, degradation product 24 → H+ + keratan sulfate I, degradation product 25 + sulfate  (lysosome)
   Genes: GNS
   MetaNetX MNXR104216

27. MAR07406, EC 3.2.1.52
   H2O + keratan sulfate I, degradation product 25 → keratan sulfate I, degradation product 26 + N-acetylglucosamine  (lysosome)
   Genes: HEXB or HEXD or HEXA
   MetaNetX MNXR101815

28. MAR07408, EC 3.1.6.4, 3.2.1.18, 3.2.1.23, 3.4.16.5
   H2O + keratan sulfate I, degradation product 26 → galactose + keratan sulfate I, degradation product 27  (lysosome)
   Genes: CTSA and GALNS and GLB1 and NEU1
   MetaNetX MNXR99934

29. MAR07409, EC 3.1.6.14
   H2O + keratan sulfate I, degradation product 27 → H+ + keratan sulfate I, degradation product 28 + sulfate  (lysosome)
   Genes: GNS
   MetaNetX MNXR104217

30. MAR07410, EC 3.2.1.52
   H2O + keratan sulfate I, degradation product 28 → keratan sulfate I, degradation product 29 + N-acetylglucosamine  (lysosome)
   Genes: HEXB or HEXD or HEXA
   MetaNetX MNXR101816

31. MAR07412, EC 3.1.6.4, 3.2.1.18, 3.2.1.23, 3.4.16.5
   H2O + keratan sulfate I, degradation product 29 → galactose + keratan sulfate I, degradation product 30  (lysosome)
   Genes: CTSA and GALNS and GLB1 and NEU1
   MetaNetX MNXR99935

32. MAR07413, EC 3.1.6.14
   H2O + keratan sulfate I, degradation product 30 → H+ + keratan sulfate I, degradation product 31 + sulfate  (lysosome)
   Genes: GNS
   MetaNetX MNXR104218

33. MAR07414, EC 3.2.1.52
   H2O + keratan sulfate I, degradation product 31 → keratan sulfate I, degradation product 32 + N-acetylglucosamine  (lysosome)
   Genes: HEXB or HEXD or HEXA
   MetaNetX MNXR101817

34. MAR07416, EC 3.1.6.4, 3.2.1.18, 3.2.1.23, 3.4.16.5
   H2O + keratan sulfate I, degradation product 32 → galactose + keratan sulfate I, degradation product 33  (lysosome)
   Genes: CTSA and GALNS and GLB1 and NEU1
   MetaNetX MNXR99936

35. MAR07417, EC 3.1.6.14
   H2O + keratan sulfate I, degradation product 33 → H+ + keratan sulfate I, degradation product 34 + sulfate  (lysosome)
   Genes: GNS
   MetaNetX MNXR104220

36. MAR07419, EC 3.2.1.52
   H2O + keratan sulfate I, degradation product 34 → keratan sulfate I, degradation product 35 + N-acetylglucosamine  (lysosome)
   Genes: HEXB or HEXD or HEXA
   MetaNetX MNXR101818

37. MAR07420, EC 3.1.6.4, 3.2.1.18, 3.2.1.23, 3.4.16.5
   H2O + keratan sulfate I, degradation product 35 → galactose + keratan sulfate I, degradation product 36  (lysosome)
   Genes: CTSA and GALNS and GLB1 and NEU1
   MetaNetX MNXR99937

38. MAR07421, EC 3.1.6.14
   H2O + keratan sulfate I, degradation product 36 → H+ + keratan sulfate I, degradation product 37 + sulfate  (lysosome)
   Genes: GNS
   MetaNetX MNXR104221

39. MAR07422, EC 3.2.1.52
   H2O + keratan sulfate I, degradation product 37 → keratan sulfate I, degradation product 38 + N-acetylglucosamine  (lysosome)
   Genes: HEXB or HEXD or HEXA
   MetaNetX MNXR101820

40. MAR07424, EC 3.1.6.4, 3.2.1.18, 3.2.1.23, 3.4.16.5
   H2O + keratan sulfate I, degradation product 38 → galactose + keratan sulfate I, degradation product 39  (lysosome)
   Genes: CTSA and GALNS and GLB1 and NEU1
   MetaNetX MNXR99938

41. MAR07425, EC 3.2.1.52
   H2O + keratan sulfate I, degradation product 39 → keratan sulfate I, degradation product 40 + N-acetylglucosamine  (lysosome)
   Genes: HEXB or HEXD or HEXA
   MetaNetX MNXR101821

42. MAR07426, EC 3.1.6.4, 3.2.1.18, 3.2.1.23, 3.4.16.5
   H2O + keratan sulfate I, degradation product 40 → galactose + keratan sulfate I, degradation product 41  (lysosome)
   Genes: CTSA and GALNS and GLB1 and NEU1
   MetaNetX MNXR99939

43. MAR07427, EC 3.2.1.52
   H2O + keratan sulfate I, degradation product 41 → (alpha-D-mannosyl)2-beta-D-mannosyl-N-acetylglucosamine + N-acetylglucosamine  (lysosome)
   Genes: HEXB or HEXD or HEXA
   MetaNetX MNXR101822

44. MAR07423, EC 3.2.1.52
   2 H2O + keratan sulfate I, degradation product 36 → H+ + keratan sulfate I, degradation product 38 + N-acetylglucosamine + sulfate  (lysosome)
   Genes: HEXB or HEXD or HEXA
   MetaNetX MNXR101845

45. MAR07418, EC 3.2.1.52
   2 H2O + keratan sulfate I, degradation product 33 → H+ + keratan sulfate I, degradation product 35 + N-acetylglucosamine + sulfate  (lysosome)
   Genes: HEXB or HEXD or HEXA
   MetaNetX MNXR101844

46. MAR07415, EC 3.2.1.52
   2 H2O + keratan sulfate I, degradation product 30 → H+ + keratan sulfate I, degradation product 32 + N-acetylglucosamine + sulfate  (lysosome)
   Genes: HEXB or HEXD or HEXA
   MetaNetX MNXR101843

47. MAR07411, EC 3.2.1.52
   2 H2O + keratan sulfate I, degradation product 27 → H+ + keratan sulfate I, degradation product 29 + N-acetylglucosamine + sulfate  (lysosome)
   Genes: HEXB or HEXD or HEXA
   MetaNetX MNXR101842

48. MAR07407, EC 3.2.1.52
   2 H2O + keratan sulfate I, degradation product 24 → H+ + keratan sulfate I, degradation product 26 + N-acetylglucosamine + sulfate  (lysosome)
   Genes: HEXB or HEXD or HEXA
   MetaNetX MNXR101841

49. MAR07403, EC 3.2.1.52
   2 H2O + keratan sulfate I, degradation product 21 → H+ + keratan sulfate I, degradation product 23 + N-acetylglucosamine + sulfate  (lysosome)
   Genes: HEXB or HEXD or HEXA
   MetaNetX MNXR101840

50. MAR07398, EC 3.2.1.52
   2 H2O + keratan sulfate I, degradation product 18 → H+ + keratan sulfate I, degradation product 20 + N-acetylglucosamine + sulfate  (lysosome)
   Genes: HEXB or HEXD or HEXA
   MetaNetX MNXR101839

51. MAR07395, EC 3.2.1.52
   2 H2O + keratan sulfate I, degradation product 15 → H+ + keratan sulfate I, degradation product 17 + N-acetylglucosamine + sulfate  (lysosome)
   Genes: HEXB or HEXD or HEXA
   MetaNetX MNXR101838

52. MAR07391, EC 3.2.1.52
   2 H2O + keratan sulfate I, degradation product 12 → H+ + keratan sulfate I, degradation product 14 + N-acetylglucosamine + sulfate  (lysosome)
   Genes: HEXB or HEXD or HEXA
   MetaNetX MNXR101837

53. MAR07387, EC 3.2.1.52
   2 H2O + keratan sulfate I, degradation product 9 → H+ + keratan sulfate I, degradation product 11 + N-acetylglucosamine + sulfate  (lysosome)
   Genes: HEXB or HEXD or HEXA
   MetaNetX MNXR101836

54. MAR07382, EC 3.2.1.52
   3 H2O + keratan sulfate I, degradation product 6 → H+ + keratan sulfate I, degradation product 8 + 2 N-acetylglucosamine + sulfate  (lysosome)
   Genes: HEXB or HEXD or HEXA
   MetaNetX MNXR101857

55. MAR07455, EC 3.1.6.4, 3.2.1.18, 3.2.1.23, 3.4.16.5
   H2O + keratan sulfate II (core 2-linked) → keratan sulfate II (core 2-linked), degradation product 1 + N-acetylneuraminate  (lysosome)
   Genes: CTSA and GALNS and GLB1 and NEU1
   MetaNetX MNXR104387

56. MAR07456, EC 3.1.6.4, 3.2.1.18, 3.2.1.23, 3.4.16.5
   H2O + keratan sulfate II (core 2-linked), degradation product 1 → H+ + keratan sulfate II (core 2-linked), degradation product 2 + sulfate  (lysosome)
   Genes: CTSA and GALNS and GLB1 and NEU1
   MetaNetX MNXR104222

57. MAR07457, EC 3.1.6.4, 3.2.1.18, 3.2.1.23, 3.4.16.5
   2 H2O + keratan sulfate II (core 2-linked), degradation product 2 → 2 galactose + keratan sulfate II (core 2-linked), degradation product 3  (lysosome)
   Genes: CTSA and GALNS and GLB1 and NEU1
   MetaNetX MNXR99940

58. MAR07458, EC 3.1.6.14
   H2O + keratan sulfate II (core 2-linked), degradation product 3 → H+ + keratan sulfate II (core 2-linked), degradation product 4 + sulfate  (lysosome)
   Genes: GNS
   MetaNetX MNXR104223

59. MAR07460, EC 3.2.1.52
   H2O + keratan sulfate II (core 2-linked), degradation product 4 → keratan sulfate II (core 2-linked), degradation product 5 + N-acetylglucosamine  (lysosome)
   Genes: HEXB or HEXD or HEXA
   MetaNetX MNXR101823

60. MAR07461, EC 3.1.6.4, 3.2.1.18, 3.2.1.23, 3.4.16.5
   H2O + keratan sulfate II (core 2-linked), degradation product 5 → galactose + keratan sulfate II (core 2-linked), degradation product 6  (lysosome)
   Genes: CTSA and GALNS and GLB1 and NEU1
   MetaNetX MNXR99941

61. MAR07462, EC 3.2.1.52
   2 H2O + keratan sulfate II (core 2-linked), degradation product 6 → H+ + keratan sulfate II (core 2-linked), degradation product 8 + N-acetylglucosamine + sulfate  (lysosome)
   Genes: HEXB or HEXD or HEXA
   MetaNetX MNXR101848

62. MAR07465, EC 3.1.6.4, 3.2.1.18, 3.2.1.23, 3.4.16.5
   H2O + keratan sulfate II (core 2-linked), degradation product 8 → galactose + keratan sulfate II (core 2-linked), degradation product 9  (lysosome)
   Genes: CTSA and GALNS and GLB1 and NEU1
   MetaNetX MNXR99942

63. MAR07466, EC 3.2.1.52
   H2O + keratan sulfate II (core 2-linked), degradation product 9 → F1alpha + N-acetylglucosamine  (lysosome)
   Genes: HEXB or HEXD or HEXA
   MetaNetX MNXR101825

64. MAR07467, EC 3.1.6.4, 3.2.1.18, 3.2.1.23, 3.4.16.5
   F1alpha + H2O → core 6 + galactose  (lysosome)
   Genes: CTSA and GALNS and GLB1 and NEU1
   MetaNetX MNXR99943

65. MAR07468
   core 6 + H2O → N-acetylglucosamine + Tn-antigen  (lysosome)
   MetaNetX MNXR101903

66. MAR07469, EC 3.2.1.49
   H+ + Tn-antigen + UDP → [protein]-L-serine + UDP-N-acetyl-D-galactosamine  (lysosome)
   Genes: NAGA
   MetaNetX MNXR100001 Closed in the default model.

67. N-Acetylgalactosaminidase, Alpha-, EC 3.2.1.49
   H+ + Tn-antigen + UDP → UDP-N-acetyl-D-galactosamine + Protein-Linked Serine Or Threonine Residue (O-Glycosylation Site)  (lysosome)
   Genes: NAGA
   Evidence: PMID 2174888, 2551294
   MetaNetX MNXR100001

68. MAR07463, EC 3.1.6.14
   H2O + keratan sulfate II (core 2-linked), degradation product 6 → H+ + keratan sulfate II (core 2-linked), degradation product 7 + sulfate  (lysosome)
   Genes: GNS
   MetaNetX MNXR104224

69. MAR07464, EC 3.2.1.52
   H2O + keratan sulfate II (core 2-linked), degradation product 7 → keratan sulfate II (core 2-linked), degradation product 8 + N-acetylglucosamine  (lysosome)
   Genes: HEXB or HEXD or HEXA
   MetaNetX MNXR101824

70. MAR07459, EC 3.2.1.52
   2 H2O + keratan sulfate II (core 2-linked), degradation product 3 → H+ + keratan sulfate II (core 2-linked), degradation product 5 + N-acetylglucosamine + sulfate  (lysosome)
   Genes: HEXB or HEXD or HEXA
   MetaNetX MNXR101847

71. MAR07484, EC 3.1.6.4, 3.2.1.18, 3.2.1.23, 3.4.16.5
   H2O + keratan sulfate II (core 4-linked) → keratan sulfate II (core 4-linked), degradation product 1 + N-acetylneuraminate  (lysosome)
   Genes: CTSA and GALNS and GLB1 and NEU1
   MetaNetX MNXR104388

72. MAR07485, EC 3.1.6.4, 3.2.1.18, 3.2.1.23, 3.4.16.5
   H2O + keratan sulfate II (core 4-linked), degradation product 1 → H+ + keratan sulfate II (core 4-linked), degradation product 2 + sulfate  (lysosome)
   Genes: CTSA and GALNS and GLB1 and NEU1
   MetaNetX MNXR104225

73. MAR07486, EC 3.1.6.4, 3.2.1.18, 3.2.1.23, 3.4.16.5
   2 H2O + keratan sulfate II (core 4-linked), degradation product 2 → 2 galactose + keratan sulfate II (core 4-linked), degradation product 3  (lysosome)
   Genes: CTSA and GALNS and GLB1 and NEU1
   MetaNetX MNXR99945

74. MAR07487, EC 3.1.6.14
   H2O + keratan sulfate II (core 4-linked), degradation product 3 → H+ + keratan sulfate II (core 4-linked), degradation product 4 + sulfate  (lysosome)
   Genes: GNS
   MetaNetX MNXR104226

75. MAR07489, EC 3.2.1.52
   2 H2O + keratan sulfate II (core 4-linked), degradation product 4 → keratan sulfate II (core 2-linked), degradation product 5 + 2 N-acetylglucosamine  (lysosome)
   Genes: HEXB or HEXD or HEXA
   MetaNetX MNXR101826

76. MAR07488, EC 3.2.1.52
   3 H2O + keratan sulfate II (core 4-linked), degradation product 3 → H+ + keratan sulfate II (core 2-linked), degradation product 5 + 2 N-acetylglucosamine + sulfate  (lysosome)
   Genes: HEXB or HEXD or HEXA
   MetaNetX MNXR101849

Genes: FUCA2, FUCA1, AGA, ENGASE, CTSA, GALNS, GLB1, NEU1, GNS, HEXB, HEXD, HEXA, NAGA